One subsystem of P3_A8 (Mvgnu/glyclact), a genome-scale metabolic model of an organism or community that the file does not name: 7 reactions and 3 genes.
The model file names no subsystems; reactions are grouped by the subsystem or pathway that their identifiers have in BiGG, VMH, KEGG or MetaCyc, so a group may be only a fragment of its pathway.

1. Dehydroshikimate dehydratase, EC 4.2.1.118
   3-Dehydroshikimate → 3,4-Dihydroxybenzoate + H2O  (cytosol)
   Genes: LAMEPOGC_03957
   Rhea 24848, 24849; KEGG R01627; MetaNetX MNXR97453

2. Protocatechuate 3 4 dioxygenase, EC 1.13.11.3
   3,4-Dihydroxybenzoate + O2 → Cis,cis-Butadiene-1,2,4-tricarboxylate + 2 H+  (cytosol)
   Rhea 10084, 10085; KEGG R01631; MetaNetX MNXR102399

3. 3 carboxy cis cis muconate cycloisomerase, EC 5.5.1.2
   Cis,cis-Butadiene-1,2,4-tricarboxylate + H+ → 4-Carboxymuconolactone  (cytosol)
   Rhea 23656, 23657; KEGG R03307; MetaNetX MNXR101765

4. 3-oxoadipate enol-lactone hydrolase, EC 3.1.1.24
   5-Oxo-4,5-dihydrofuran-2-acetate + H2O → 3-Oxoadipate + H+  (cytosol)
   Genes: LAMEPOGC_05665
   Rhea 10184, 10185; KEGG R02991; MetaNetX MNXR102247

5. 3-oxoadipate CoA-transferase, EC 2.8.3.6
   3-Oxoadipate + Succinyl-CoA → 3-Oxoadipyl-CoA + Succinate  (cytosol)
   Rhea 12048, 12049; KEGG R02990; MetaNetX MNXR94940

6. VanillinNAD oxidoreductase, EC 1.2.1.67
   H2O + Nicotinamide adenine dinucleotide + Vanillin → 2 H+ + Nicotinamide adenine dinucleotide - reduced + Vanillate  (cytosol)
   Rhea 13309, 13310; KEGG R05699; MetaNetX MNXR105208

7. Vanillateoxygen oxidoreductase  demethylating, EC 1.14.13.82
   H+ + Nicotinamide adenine dinucleotide - reduced + O2 + Vanillate → 3,4-Dihydroxybenzoate + Formaldehyde + H2O + Nicotinamide adenine dinucleotide  (cytosol)
   Genes: LAMEPOGC_00883
   Rhea 13021, 13022; KEGG R05274; MetaNetX MNXR105212

Subsystem: Aromatic Compounds Degradation, B Ketoadipate pathway